A KEGG organism pathway
Organism: Varunaivibrio sulfuroxidans (Prokaryotes > Bacteria > Alphaproteobacteria > Varunaivibrio)
Derived from the reference map by orthology, which does not show that the pathway is active here.

Reaction sequence 1
1. Glycerone phosphate <=> D-Glyceraldehyde 3-phosphate. D-Glyceraldehyde 3-phosphate <=> Glycerone phosphate (R01015, EC 5.3.1.1). Catalysed by triosephosphate isomerase (TIM): tpiA (P3M64_03045).
2. D-Glyceraldehyde 3-phosphate <=> 3-Phospho-D-glyceroyl phosphate. D-Glyceraldehyde 3-phosphate + Orthophosphate + NAD+ <=> 3-Phospho-D-glyceroyl phosphate + NADH + H+ (R01061, EC 1.2.1.12). Catalysed by glyceraldehyde 3-phosphate dehydrogenase (phosphorylating): gap (P3M64_05410).
3. 3-Phospho-D-glyceroyl phosphate <=> 3-Phospho-D-glycerate. ATP + 3-Phospho-D-glycerate <=> ADP + 3-Phospho-D-glyceroyl phosphate (R01512, EC 2.7.2.3). Catalysed by phosphoglycerate kinase: P3M64_11350.
4. 3-Phospho-D-glycerate <=> 2-Phospho-D-glycerate. 2-Phospho-D-glycerate <=> 3-Phospho-D-glycerate (R01518, EC 5.4.2.12). Catalysed by 2,3-bisphosphoglycerate-independent phosphoglycerate mutase: gpmI (P3M64_04920).
5. 2-Phospho-D-glycerate <=> Phosphoenolpyruvate. 2-Phospho-D-glycerate <=> Phosphoenolpyruvate + H2O (R00658, EC 4.2.1.11). Catalysed by enolase 1/2/3: eno (P3M64_03025), eno (P3M64_05715).
6. Phosphoenolpyruvate => Pyruvate. ATP + Pyruvate <=> ADP + Phosphoenolpyruvate (R00200, EC 2.7.1.40). Catalysed by pyruvate kinase: pyk (P3M64_05845).

Reaction sequence 2
1. Glycine + Lipoylprotein <=> [Protein]-S8-aminomethyldihydrolipoyllysine + CO2 (R03425, EC 1.4.4.2). Catalysed by glycine cleavage system P protein (glycine dehydrogenase) subunit 1: gcvPA (P3M64_13705); glycine cleavage system P protein (glycine dehydrogenase) subunit 2: gcvPB (P3M64_13700).
2. [Protein]-S8-aminomethyldihydrolipoyllysine + Tetrahydrofolate <=> Dihydrolipoylprotein + 5,10-Methylenetetrahydrofolate + Ammonia (R04125, EC 2.1.2.10). Catalysed by glycine cleavage system T protein (aminomethyltransferase): gcvT (P3M64_13715).
3. Dihydrolipoylprotein => Lipoylprotein. Dihydrolipoylprotein + NAD+ <=> Lipoylprotein + NADH + H+ (R03815, EC 1.8.1.4). Catalysed by dihydrolipoyl dehydrogenase: lpdA (P3M64_02985), lpdA (P3M64_11540).
4. From the substrate of step 2: Glycine + Tetrahydrofolate => Ammonia + 5,10-Methylenetetrahydrofolate. Glycine + Tetrahydrofolate + NAD+ <=> 5,10-Methylenetetrahydrofolate + Ammonia + CO2 + NADH + H+ (R01221, EC 1.4.1.27). Catalysed by glycine cleavage system P protein (glycine dehydrogenase) subunit 1: gcvPA; glycine cleavage system P protein (glycine dehydrogenase) subunit 2: gcvPB; dihydrolipoyl dehydrogenase: lpdA; glycine cleavage system T protein (aminomethyltransferase): gcvT; glycine cleavage system H protein: gcvH (P3M64_13710).

Reaction sequence 3
1. 3-Phospho-D-glycerate => 3-Phosphonooxypyruvate. 3-Phospho-D-glycerate + NAD+ <=> 3-Phosphonooxypyruvate + NADH + H+ (R01513, EC 1.1.1.95). Catalysed by D-3-phosphoglycerate dehydrogenase / 2-oxoglutarate reductase: serA (P3M64_12105).
2. 3-Phosphonooxypyruvate => O-Phospho-L-serine. O-Phospho-L-serine + 2-Oxoglutarate <=> 3-Phosphonooxypyruvate + L-Glutamate (R04173, EC 2.6.1.52). Catalysed by phosphoserine aminotransferase: P3M64_12100.
3. O-Phospho-L-serine => L-Serine. O-Phospho-L-serine + H2O <=> L-Serine + Orthophosphate (R00582, EC 3.1.3.3). Catalysed by phosphoserine phosphatase: serB (P3M64_04370).

Reaction sequence 4
1. Oxaloacetate + Acetyl-CoA <=> Citrate. Citrate + CoA <=> Acetyl-CoA + H2O + Oxaloacetate (R00351, EC 2.3.3.1). Catalysed by citrate synthase: gltA (P3M64_03120).
2. Citrate => Isocitrate. Citrate <=> cis-Aconitate + H2O (R01325, EC 4.2.1.3). Catalysed by aconitate hydratase: acnA (P3M64_11275). Then: Isocitrate <=> cis-Aconitate + H2O (R01900, EC 4.2.1.3). Catalysed by aconitate hydratase: acnA. Alternatively: Citrate <=> Isocitrate (R01324, EC 4.2.1.3). Catalysed by aconitate hydratase: acnA.
3. Isocitrate => 2-Oxoglutarate. Isocitrate + NADP+ <=> Oxalosuccinate + NADPH + H+ (R01899, EC 1.1.1.42). Catalysed by isocitrate dehydrogenase: P3M64_06370. Then: Oxalosuccinate <=> 2-Oxoglutarate + CO2 (R00268, EC 1.1.1.42). Catalysed by isocitrate dehydrogenase: P3M64_06370. Alternatively: Isocitrate + NADP+ <=> 2-Oxoglutarate + CO2 + NADPH + H+ (R00267, EC 1.1.1.42). Catalysed by isocitrate dehydrogenase: P3M64_06370.

Reaction sequence 5
1. Propanoyl-CoA => (S)-Methylmalonyl-CoA. ATP + Propanoyl-CoA + HCO3- <=> ADP + Orthophosphate + (S)-Methylmalonyl-CoA (R01859, EC 6.4.1.3). Catalysed by propionyl-CoA carboxylase alpha subunit: accC (P3M64_12900); propionyl-CoA carboxylase beta subunit: P3M64_12890.
2. (S)-Methylmalonyl-CoA => (R)-Methylmalonyl-CoA. (R)-Methylmalonyl-CoA <=> (S)-Methylmalonyl-CoA (R02765, EC 5.1.99.1). Catalysed by methylmalonyl-CoA/ethylmalonyl-CoA epimerase: mce (P3M64_03295).
3. (R)-Methylmalonyl-CoA <=> Succinyl-CoA (R00833, EC 5.4.99.2). Catalysed by methylmalonyl-CoA mutase: scpA (P3M64_07200).

Reaction sequence 6
1. L-Serine => O-Acetyl-L-serine. L-Serine + Acetyl-CoA <=> O-Acetyl-L-serine + CoA (R00586, EC 2.3.1.30). Catalysed by serine O-acetyltransferase: cysE (P3M64_06755), cysE (P3M64_13280).
2. O-Acetyl-L-serine + Hydrogen sulfide => L-Cysteine. O-Acetyl-L-serine + Hydrogen sulfide <=> L-Cysteine + Acetate (R00897, EC 2.5.1.47). Catalysed by cysteine synthase: P3M64_03475, cysK (P3M64_08025).

Reaction sequence 7
1. (S)-Malate <=> Pyruvate + CO2. (S)-Malate + NADP+ <=> Pyruvate + CO2 + NADPH + H+ (R00216, EC 1.1.1.40). Catalysed by malate dehydrogenase (oxaloacetate-decarboxylating)(NADP+): P3M64_05730, P3M64_08995.
2. Pyruvate => Phosphoenolpyruvate. ATP + Pyruvate + Orthophosphate <=> AMP + Phosphoenolpyruvate + Diphosphate (R00206, EC 2.7.9.1). Catalysed by pyruvate, orthophosphate dikinase: ppdK (P3M64_13945).

Reaction sequence 8 (genes listed for only part of it)
1. Acetyl-CoA <=> Acetoacetyl-CoA. 2 Acetyl-CoA <=> CoA + Acetoacetyl-CoA (R00238, EC 2.3.1.9). Catalysed by acetyl-CoA C-acetyltransferase: P3M64_07020.
2. Acetoacetyl-CoA <=> (R)-3-Hydroxybutanoyl-CoA. (R)-3-Hydroxybutanoyl-CoA + NADP+ <=> Acetoacetyl-CoA + NADPH + H+ (R01977, EC 1.1.1.36). Catalysed by acetoacetyl-CoA reductase: phbB (P3M64_07025).
3. (R)-3-Hydroxybutanoyl-CoA <=> Crotonoyl-CoA. (R)-3-Hydroxybutanoyl-CoA <=> Crotonoyl-CoA + H2O (R03027, EC 4.2.1.55). Catalysed by 3-hydroxybutyryl-CoA dehydratase: P3M64_05570, P3M64_10690.
4. Crotonoyl-CoA => (2S)-Ethylmalonyl-CoA. (2S)-Ethylmalonyl-CoA + NADP+ <=> Crotonoyl-CoA + CO2 + NADPH + H+ (R09291, EC 1.3.1.85). Catalysed by crotonyl-CoA carboxylase/reductase: ccrA (P3M64_11860).
5. (2S)-Ethylmalonyl-CoA <=> (2R)-Ethylmalonyl-CoA (R09979, EC 5.1.99.1). Catalysed by methylmalonyl-CoA/ethylmalonyl-CoA epimerase: mce.
6. (2R)-Ethylmalonyl-CoA <=> (2S)-Methylsuccinyl-CoA (R09292, EC 5.4.99.63). Catalysed by ethylmalonyl-CoA mutase: P3M64_11865.
7. (2S)-Methylsuccinyl-CoA => 2-Methylfumaryl-CoA. (2S)-Methylsuccinyl-CoA + Electron-transferring flavoprotein <=> 2-Methylfumaryl-CoA + Reduced electron-transferring flavoprotein (R09293, EC 1.3.8.12). Catalysed by (2S)-methylsuccinyl-CoA dehydrogenase: P3M64_11855.
8. 2-Methylfumaryl-CoA <=> L-erythro-3-Methylmalyl-CoA. L-erythro-3-Methylmalyl-CoA <=> 2-Methylfumaryl-CoA + H2O (R05076, EC 4.2.1.148). Catalysed by 2-methylfumaryl-CoA hydratase: P3M64_11485.
9. L-erythro-3-Methylmalyl-CoA <=> Propanoyl-CoA + Glyoxylate. Propanoyl-CoA + Glyoxylate <=> L-erythro-3-Methylmalyl-CoA (R00934, EC 4.1.3.24). Catalysed by malyl-CoA/(S)-citramalyl-CoA lyase: P3M64_12025.
10. Glyoxylate <=> L-Malyl-CoA. L-Malyl-CoA <=> Acetyl-CoA + Glyoxylate (R00473, EC 4.1.3.24). Catalysed by malyl-CoA/(S)-citramalyl-CoA lyase: P3M64_12025.
11. L-Malyl-CoA => (S)-Malate. Reaction R10612. No gene is listed for this step.
12. From the product of step 9: Propanoyl-CoA => (S)-Methylmalonyl-CoA. Reaction R01859 (accC, P3M64_12890), as in step 1 of reaction sequence 5.
13. (S)-Methylmalonyl-CoA => (R)-Methylmalonyl-CoA. Reaction R02765 (mce), as in step 2 of reaction sequence 5.
14. (R)-Methylmalonyl-CoA => Succinyl-CoA. Reaction R00833 (scpA), as in step 3 of reaction sequence 5.

Reaction sequence 9 (genes listed for only part of it)
1. CO2 + D-Ribulose 1,5-bisphosphate => 3-Phospho-D-glycerate. D-Ribulose 1,5-bisphosphate + CO2 + H2O <=> 2 3-Phospho-D-glycerate (R00024, EC 4.1.1.39). Catalysed by ribulose-bisphosphate carboxylase large chain: P3M64_02615.
2. 3-Phospho-D-glycerate <=> 3-Phospho-D-glyceroyl phosphate. Reaction R01512 (P3M64_11350), as in step 3 of reaction sequence 1.
3. 3-Phospho-D-glyceroyl phosphate <=> D-Glyceraldehyde 3-phosphate. Reaction R01061 (gap), as in step 2 of reaction sequence 1.
4. D-Glyceraldehyde 3-phosphate <=> Glycerone phosphate. Reaction R01015 (tpiA), as in step 1 of reaction sequence 1.
5. D-Glyceraldehyde 3-phosphate + Glycerone phosphate <=> D-Fructose 1,6-bisphosphate. D-Fructose 1,6-bisphosphate <=> Glycerone phosphate + D-Glyceraldehyde 3-phosphate (R01068, EC 4.1.2.13). Catalysed by fructose-bisphosphate aldolase, class II: fba (P3M64_02630).
6. D-Fructose 1,6-bisphosphate => D-Fructose 6-phosphate. D-Fructose 1,6-bisphosphate + H2O <=> D-Fructose 6-phosphate + Orthophosphate (R00762, EC 3.1.3.11). Catalysed by fructose-1,6-bisphosphatase II: glpX (P3M64_02265), P3M64_02645.
7. D-Fructose 6-phosphate + D-Glyceraldehyde 3-phosphate <=> D-Erythrose 4-phosphate + D-Xylulose 5-phosphate (R01067, EC 2.2.1.1). Catalysed by transketolase: tkt (P3M64_02635).
8. D-Erythrose 4-phosphate + Glycerone phosphate => Sedoheptulose 1,7-bisphosphate. Sedoheptulose 1,7-bisphosphate <=> Glycerone phosphate + D-Erythrose 4-phosphate (R01829, EC 4.1.2.13). Catalysed by fructose-bisphosphate aldolase, class II: fba.
9. From the product of step 7: D-Erythrose 4-phosphate + D-Fructose 6-phosphate <=> Sedoheptulose 7-phosphate + D-Glyceraldehyde 3-phosphate. Reaction R08575. No gene is listed for this step.
10. From the product of step 8: Sedoheptulose 1,7-bisphosphate => Sedoheptulose 7-phosphate. Reaction R01845. No gene is listed for this step.
11. Sedoheptulose 7-phosphate + D-Glyceraldehyde 3-phosphate <=> D-Ribose 5-phosphate + D-Xylulose 5-phosphate (R01641, EC 2.2.1.1). Catalysed by transketolase: tkt.
12. D-Ribose 5-phosphate <=> D-Ribulose 5-phosphate (R01056, EC 5.3.1.6). Catalysed by ribose 5-phosphate isomerase B: rpiB (P3M64_02715).
13. From the product of step 11: D-Xylulose 5-phosphate <=> D-Ribulose 5-phosphate. D-Ribulose 5-phosphate <=> D-Xylulose 5-phosphate (R01529, EC 5.1.3.1). Catalysed by ribulose-phosphate 3-epimerase: rpe (P3M64_02600).
14. D-Ribulose 5-phosphate => D-Ribulose 1,5-bisphosphate. ATP + D-Ribulose 5-phosphate <=> ADP + D-Ribulose 1,5-bisphosphate (R01523, EC 2.7.1.19). Catalysed by phosphoribulokinase: P3M64_01800, P3M64_02640.

Reaction sequence 10 (genes listed for only part of it)
1. Acetyl-CoA => Malonyl-CoA. ATP + Acetyl-CoA + HCO3- <=> ADP + Orthophosphate + Malonyl-CoA (R00742, EC 6.4.1.2). Catalysed by acetyl-CoA carboxylase, biotin carboxylase subunit: accC (P3M64_01780); acetyl-CoA carboxylase carboxyl transferase subunit alpha: P3M64_12030; acetyl-CoA carboxylase carboxyl transferase subunit beta: accD (P3M64_07400); acetyl-CoA carboxylase biotin carboxyl carrier protein: accB (P3M64_01785).
2. Malonyl-CoA => 3-Oxopropanoate. Reaction R00740. No gene is listed for this step.
3. 3-Oxopropanoate => 3-Hydroxypropanoate. Reaction R09289. No gene is listed for this step.
4. 3-Hydroxypropanoate => 3-Hydroxypropionyl-CoA. Reaction R09286. No gene is listed for this step.
5. 3-Hydroxypropionyl-CoA => Propenoyl-CoA. Reaction R03045. No gene is listed for this step.
6. Propenoyl-CoA => Propanoyl-CoA. Reaction R00919. No gene is listed for this step.
7. Propanoyl-CoA => (S)-Methylmalonyl-CoA. Reaction R01859 (accC, P3M64_12890), as in step 1 of reaction sequence 5.
8. (S)-Methylmalonyl-CoA => (R)-Methylmalonyl-CoA. Reaction R02765 (mce), as in step 2 of reaction sequence 5.
9. (R)-Methylmalonyl-CoA => Succinyl-CoA. Reaction R00833 (scpA), as in step 3 of reaction sequence 5.
10. Succinyl-CoA <=> Succinate. Reaction R00406. No gene is listed for this step.
11. Succinate <=> Fumarate. Quinone + Succinate <=> Hydroquinone + Fumarate (R02164, EC 1.3.5.1). Catalysed by succinate dehydrogenase flavoprotein subunit: sdhA (P3M64_11500); succinate dehydrogenase iron-sulfur subunit: P3M64_11505; succinate dehydrogenase cytochrome b subunit: sdhC (P3M64_11490); succinate dehydrogenase membrane anchor subunit: sdhD (P3M64_11495).
12. Fumarate <=> (S)-Malate. (S)-Malate <=> Fumarate + H2O (R01082, EC 4.2.1.2). Catalysed by fumarate hydratase, class I: P3M64_04425.
13. (S)-Malate <=> L-Malyl-CoA. Reaction R00406. No gene is listed for this step.
14. L-Malyl-CoA <=> Acetyl-CoA + Glyoxylate. Reaction R00473 (P3M64_12025), as in step 10 of reaction sequence 8.
15. From the product of step 6: Propanoyl-CoA <=> L-erythro-3-Methylmalyl-CoA. Reaction R00934 (P3M64_12025), as in step 9 of reaction sequence 8.
16. L-erythro-3-Methylmalyl-CoA <=> 2-Methylfumaryl-CoA. Reaction R05076 (P3M64_11485), as in step 8 of reaction sequence 8.
17. 2-Methylfumaryl-CoA => 3-Methylfumaryl-CoA. Reaction R09283. No gene is listed for this step.
18. 3-Methylfumaryl-CoA => (3S)-Citramalyl-CoA. 3-Methylfumaryl-CoA + H2O <=> (3S)-Citramalyl-CoA (R09282, EC 4.2.1.153). Catalysed by 3-methylfumaryl-CoA hydratase: P3M64_13860.
19. (3S)-Citramalyl-CoA <=> Acetyl-CoA + Pyruvate (R00237, EC 4.1.3.25). Catalysed by malyl-CoA/(S)-citramalyl-CoA lyase: P3M64_12025.

Reaction sequence 11 (genes listed for only part of it)
1. alpha-D-Glucose => alpha-D-Glucose 6-phosphate. Reaction R01786 or R02189 or R09085. No gene is listed for this step.
2. alpha-D-Glucose 6-phosphate <=> D-Fructose 6-phosphate (R13199, EC 5.3.1.9). Catalysed by glucose-6-phosphate isomerase: P3M64_10730.
3. D-Fructose 6-phosphate => D-Fructose 1,6-bisphosphate. ATP + D-Fructose 6-phosphate <=> ADP + D-Fructose 1,6-bisphosphate (R00756, EC 2.7.1.11). Catalysed by ATP-dependent phosphofructokinase / diphosphate-dependent phosphofructokinase: P3M64_02250.
4. D-Fructose 1,6-bisphosphate <=> Glycerone phosphate + D-Glyceraldehyde 3-phosphate. Reaction R01068 (fba), as in step 5 of reaction sequence 9.
5. Glycerone phosphate <=> D-Glyceraldehyde 3-phosphate. Reaction R01015 (tpiA), as in step 1 of reaction sequence 1.
6. D-Glyceraldehyde 3-phosphate <=> 3-Phospho-D-glyceroyl phosphate. Reaction R01061 (gap), as in step 2 of reaction sequence 1.
7. 3-Phospho-D-glyceroyl phosphate <=> 3-Phospho-D-glycerate. Reaction R01512 (P3M64_11350), as in step 3 of reaction sequence 1.
8. 3-Phospho-D-glycerate <=> 2-Phospho-D-glycerate. Reaction R01518 (gpmI), as in step 4 of reaction sequence 1.
9. 2-Phospho-D-glycerate <=> Phosphoenolpyruvate. Reaction R00658 (eno), as in step 5 of reaction sequence 1.
10. Phosphoenolpyruvate => Pyruvate. Reaction R00200 (pyk), as in step 6 of reaction sequence 1.

Reaction sequence 12 (genes listed for only part of it)
1. Acetyl-CoA + Oxaloacetate <=> Citrate. Reaction R00351 (gltA), as in step 1 of reaction sequence 4.
2. Citrate => Isocitrate. Reaction R01325 (acnA), as in step 2 of reaction sequence 4. Then: Reaction R01900 (acnA), as in step 2 of reaction sequence 4. Alternatively: Reaction R01324 (acnA), as in step 2 of reaction sequence 4.
3. Isocitrate => 2-Oxoglutarate. Reaction R01899 (P3M64_06370), as in step 3 of reaction sequence 4. Then: Reaction R00268 (P3M64_06370), as in step 3 of reaction sequence 4. Alternatively: Reaction R00267 (P3M64_06370), as in step 3 of reaction sequence 4.
4. 2-Oxoglutarate + Enzyme N6-(lipoyl)lysine => [Dihydrolipoyllysine-residue succinyltransferase] S-succinyldihydrolipoyllysine. 2-Oxoglutarate + Thiamin diphosphate <=> 3-Carboxy-1-hydroxypropyl-ThPP + CO2 (R00621, EC 1.2.4.2). Catalysed by 2-oxoglutarate dehydrogenase E1 component: P3M64_11530. Then: 3-Carboxy-1-hydroxypropyl-ThPP + Enzyme N6-(lipoyl)lysine <=> [Dihydrolipoyllysine-residue succinyltransferase] S-succinyldihydrolipoyllysine + Thiamin diphosphate (R03316, EC 1.2.4.2). Catalysed by 2-oxoglutarate dehydrogenase E1 component: P3M64_11530. Alternatively: 2-Oxoglutarate + Enzyme N6-(lipoyl)lysine <=> [Dihydrolipoyllysine-residue succinyltransferase] S-succinyldihydrolipoyllysine + CO2 (R01700, EC 1.2.4.2). Catalysed by 2-oxoglutarate dehydrogenase E1 component: P3M64_11530.
5. [Dihydrolipoyllysine-residue succinyltransferase] S-succinyldihydrolipoyllysine => Succinyl-CoA + Enzyme N6-(dihydrolipoyl)lysine. Reaction R02570. No gene is listed for this step.
6. Enzyme N6-(dihydrolipoyl)lysine => Enzyme N6-(lipoyl)lysine. Enzyme N6-(dihydrolipoyl)lysine + NAD+ <=> Enzyme N6-(lipoyl)lysine + NADH + H+ (R07618, EC 1.8.1.4). Catalysed by dihydrolipoyl dehydrogenase: lpdA.
7. Succinyl-CoA <=> Succinate. ATP + Succinate + CoA <=> ADP + Orthophosphate + Succinyl-CoA (R00405, EC 6.2.1.5). Catalysed by succinyl-CoA synthetase alpha subunit: sucD (P3M64_11525); succinyl-CoA synthetase beta subunit: sucC (P3M64_11520).
8. Succinate <=> Fumarate. Reaction R02164 (sdhA, P3M64_11505, sdhC, sdhD), as in step 11 of reaction sequence 10.
9. Fumarate <=> (S)-Malate. Reaction R01082 (P3M64_04425), as in step 12 of reaction sequence 10.
10. (S)-Malate <=> Oxaloacetate. (S)-Malate + NAD+ <=> Oxaloacetate + NADH + H+ (R00342, EC 1.1.1.37). Catalysed by malate dehydrogenase: mdh (P3M64_11515).

Reaction sequence 13 (genes listed for only part of it)
1. Glycine => L-Serine. 5,10-Methylenetetrahydrofolate + Glycine + H2O <=> Tetrahydrofolate + L-Serine (R00945, EC 2.1.2.1). Catalysed by glycine hydroxymethyltransferase: P3M64_02710.
2. L-Serine => Hydroxypyruvate. L-Serine + Glyoxylate <=> Hydroxypyruvate + Glycine (R00588, EC 2.6.1.45). Catalysed by alanine-glyoxylate transaminase / serine-glyoxylate transaminase / serine-pyruvate transaminase: P3M64_02850.
3. Hydroxypyruvate => D-Glycerate. Reaction R01388. No gene is listed for this step.
4. D-Glycerate => 2-Phospho-D-glycerate. D-Glycerate + ATP <=> 2-Phospho-D-glycerate + ADP (R08572, EC 2.7.1.165). Catalysed by glycerate 2-kinase: P3M64_05850.
5. 2-Phospho-D-glycerate <=> Phosphoenolpyruvate. Reaction R00658 (eno), as in step 5 of reaction sequence 1.
6. Phosphoenolpyruvate => Oxaloacetate. Reaction R00345. No gene is listed for this step.
7. Oxaloacetate <=> (S)-Malate. Reaction R00342 (mdh), as in step 10 of reaction sequence 12.
8. (S)-Malate => L-Malyl-CoA. Reaction R01256. No gene is listed for this step.
9. L-Malyl-CoA <=> Glyoxylate. Reaction R00473 (P3M64_12025), as in step 10 of reaction sequence 8.
10. Glyoxylate => Glycine. Reaction R00588 (P3M64_02850), as in step 2 of reaction sequence 13.

Reaction sequence 14 (genes listed for only part of it)
1. D-Gluconic acid => 2-Dehydro-3-deoxy-D-gluconate. Reaction R01538. No gene is listed for this step.
2. 2-Dehydro-3-deoxy-D-gluconate => 2-Dehydro-3-deoxy-6-phospho-D-gluconate. ATP + 2-Dehydro-3-deoxy-D-gluconate <=> ADP + 2-Dehydro-3-deoxy-6-phospho-D-gluconate (R01541, EC 2.7.1.45). Catalysed by 2-dehydro-3-deoxygluconokinase: P3M64_04565.
3. 2-Dehydro-3-deoxy-6-phospho-D-gluconate <=> D-Glyceraldehyde 3-phosphate + Pyruvate (R05605, EC 4.1.2.14). Catalysed by 2-dehydro-3-deoxyphosphogluconate aldolase / (4S)-4-hydroxy-2-oxoglutarate aldolase: eda (P3M64_04570).
4. D-Glyceraldehyde 3-phosphate <=> 3-Phospho-D-glyceroyl phosphate. Reaction R01061 (gap), as in step 2 of reaction sequence 1.
5. 3-Phospho-D-glyceroyl phosphate <=> 3-Phospho-D-glycerate. Reaction R01512 (P3M64_11350), as in step 3 of reaction sequence 1.

Further reactions
  (S)-3-Hydroxybutanoyl-CoA <=> Acetoacetyl-CoA. (S)-3-Hydroxybutanoyl-CoA + NAD+ <=> Acetoacetyl-CoA + NADH + H+ (R01975, EC 1.1.1.35). Catalysed by 3-hydroxyacyl-CoA dehydrogenase: P3M64_04300.
  D-Ribulose 1,5-bisphosphate => 2-Phosphoglycolate + 3-Phospho-D-glycerate. D-Ribulose 1,5-bisphosphate + Oxygen <=> 3-Phospho-D-glycerate + 2-Phosphoglycolate (R03140, EC 4.1.1.39). Catalysed by ribulose-bisphosphate carboxylase large chain: P3M64_02615.
  Glyoxylate + L-Glutamate => 2-Oxoglutarate + Glycine. Glycine + 2-Oxoglutarate <=> Glyoxylate + L-Glutamate (R00372, EC 2.6.1.44). Catalysed by alanine-glyoxylate transaminase / serine-glyoxylate transaminase / serine-pyruvate transaminase: P3M64_02850.
  Glyoxylate => Glycine. L-Alanine + Glyoxylate <=> Pyruvate + Glycine (R00369, EC 2.6.1.44). Catalysed by alanine-glyoxylate transaminase / serine-glyoxylate transaminase / serine-pyruvate transaminase: P3M64_02850.
  Coenzyme M 7-mercaptoheptanoylthreonine-phosphate heterodisulfide => Coenzyme B + Coenzyme M. Coenzyme B + Coenzyme M + 2 Oxidized ferredoxin <=> Coenzyme M 7-mercaptoheptanoylthreonine-phosphate heterodisulfide + 2 Reduced ferredoxin + 2 H+ (R11931, EC 1.8.7.3). Catalysed by heterodisulfide reductase subunit B2: P3M64_01085; heterodisulfide reductase subunit C2: P3M64_01090.
  Coenzyme M 7-mercaptoheptanoylthreonine-phosphate heterodisulfide => Coenzyme B + Coenzyme M. Coenzyme B + Coenzyme M + 2 Coenzyme F420 + 2 Reduced ferredoxin + 2 H+ <=> Coenzyme M 7-mercaptoheptanoylthreonine-phosphate heterodisulfide + 2 Reduced coenzyme F420 + 2 Oxidized ferredoxin (R11928, EC 1.8.98.4). Catalysed by heterodisulfide reductase subunit B2: P3M64_01085; heterodisulfide reductase subunit C2: P3M64_01090.
  Coenzyme M 7-mercaptoheptanoylthreonine-phosphate heterodisulfide => Coenzyme B + Coenzyme M. Coenzyme B + Coenzyme M + 2 Reduced ferredoxin + 2 H+ <=> Coenzyme M 7-mercaptoheptanoylthreonine-phosphate heterodisulfide + 2 Oxidized ferredoxin + 2 Hydrogen (R11943, EC 1.8.98.5). Catalysed by heterodisulfide reductase subunit B2: P3M64_01085; heterodisulfide reductase subunit C2: P3M64_01090.
  Coenzyme M 7-mercaptoheptanoylthreonine-phosphate heterodisulfide => Coenzyme B + Coenzyme M. Coenzyme B + Coenzyme M + 2 Reduced ferredoxin + 2 CO2 + 2 H+ <=> Coenzyme M 7-mercaptoheptanoylthreonine-phosphate heterodisulfide + 2 Oxidized ferredoxin + 2 Formate (R11944, EC 1.8.98.6). Catalysed by heterodisulfide reductase subunit B2: P3M64_01085; heterodisulfide reductase subunit C2: P3M64_01090.
  Acetate => Acetyl-CoA. ATP + Acetate + CoA <=> AMP + Diphosphate + Acetyl-CoA (R00235, EC 6.2.1.1). Catalysed by acetyl-CoA synthetase: acs (P3M64_09525).
  CO2 <=> CO. CO + H2O + 2 Oxidized ferredoxin <=> CO2 + 2 Reduced ferredoxin + 2 H+ (R07157, EC 1.2.7.4). Catalysed by anaerobic carbon-monoxide dehydrogenase iron sulfur subunit: P3M64_12115.
  Formate + Tetrahydrofolate => 10-Formyltetrahydrofolate. Tetrahydrofolate + Formate + ATP <=> ADP + Orthophosphate + 10-Formyltetrahydrofolate (R00943, EC 6.3.4.3). Catalysed by formate--tetrahydrofolate ligase: P3M64_00270.
  10-Formyltetrahydrofolate => 5,10-Methenyltetrahydrofolate. 5,10-Methenyltetrahydrofolate + H2O <=> 10-Formyltetrahydrofolate + H+ (R01655, EC 3.5.4.9). Catalysed by methylenetetrahydrofolate dehydrogenase (NADP+) / methenyltetrahydrofolate cyclohydrolase: folD (P3M64_09810).
  5,10-Methenyltetrahydrofolate => 5,10-Methylenetetrahydrofolate. 5,10-Methylenetetrahydrofolate + NADP+ <=> 5,10-Methenyltetrahydrofolate + NADPH (R01220, EC 1.5.1.5). Catalysed by methylenetetrahydrofolate dehydrogenase (NADP+) / methenyltetrahydrofolate cyclohydrolase: folD.
  5,10-Methylenetetrahydrofolate => 5-Methyltetrahydrofolate. 5-Methyltetrahydrofolate + NAD+ <=> 5,10-Methylenetetrahydrofolate + NADH + H+ (R07168, EC 1.5.1.54). Catalysed by methylenetetrahydrofolate reductase (NADH): metF (P3M64_08915).
  3-Oxopropanoate => Acetyl-CoA. 3-Oxopropanoate + CoA + NAD+ <=> Acetyl-CoA + CO2 + NADH + H+ (R00705, EC 1.2.1.18, 1.2.1.27). Catalysed by malonate-semialdehyde dehydrogenase (acetylating) / methylmalonate-semialdehyde dehydrogenase: P3M64_00275.
  3-Oxopropanoate => Acetyl-CoA. 3-Oxopropanoate + CoA + NADP+ <=> Acetyl-CoA + CO2 + NADPH + H+ (R00706, EC 1.2.1.18). Catalysed by malonate-semialdehyde dehydrogenase (acetylating) / methylmalonate-semialdehyde dehydrogenase: P3M64_00275.
  D-Ribose 5-phosphate <=> 5-Phospho-alpha-D-ribose 1-diphosphate. ATP + D-Ribose 5-phosphate <=> AMP + 5-Phospho-alpha-D-ribose 1-diphosphate (R01049, EC 2.7.6.1). Catalysed by ribose-phosphate pyrophosphokinase: P3M64_04775.
  (Z)-But-2-ene-1,2,3-tricarboxylate <=> (2S,3R)-3-Hydroxybutane-1,2,3-tricarboxylate. (2S,3R)-3-Hydroxybutane-1,2,3-tricarboxylate <=> (Z)-But-2-ene-1,2,3-tricarboxylate + H2O (R04425, EC 4.2.1.99). Catalysed by aconitate hydratase A / 2-methylisocitrate dehydratase: acnA.
  D-Glyceraldehyde => D-Glycerate. D-Glyceraldehyde + H2O + Oxidized ferredoxin <=> D-Glycerate + H+ + Reduced ferredoxin (R08571, EC 1.2.7.5). Catalysed by aldehyde:ferredoxin oxidoreductase: P3M64_12120.
  Pyruvate => Acetyl-CoA. Pyruvate + CoA + NAD+ <=> Acetyl-CoA + CO2 + NADH + H+ (R00209, EC 1.2.1.104). Catalysed by pyruvate dehydrogenase E1 component subunit alpha: pdhA (P3M64_03005); pyruvate dehydrogenase E1 component subunit beta: P3M64_03000; dihydrolipoyl dehydrogenase: lpdA; pyruvate dehydrogenase E2 component (dihydrolipoyllysine-residue acetyltransferase): P3M64_02995.
  (S)-3-Hydroxybutanoyl-CoA <=> Acetoacetyl-CoA. (S)-3-Hydroxybutanoyl-CoA + NADP+ <=> Acetoacetyl-CoA + NADPH + H+ (R01976, EC 1.1.1.157). Catalysed by 3-hydroxybutyryl-CoA dehydrogenase: P3M64_11825.
  2-Oxoglutarate => Succinyl-CoA. 2-Oxoglutarate + CoA + NAD+ <=> Succinyl-CoA + CO2 + NADH + H+ (R08549, EC 1.2.1.105). Catalysed by 2-oxoglutarate dehydrogenase E1 component: P3M64_11530; dihydrolipoyl dehydrogenase: lpdA.
  alpha-D-Glucose 6-phosphate <=> beta-D-Fructose 6-phosphate (R02740, EC 5.3.1.9). Catalysed by glucose-6-phosphate isomerase: P3M64_10730.
  L-Serine => Ammonia + Pyruvate. L-Serine <=> Pyruvate + Ammonia (R00220, EC 4.3.1.19). Catalysed by threonine dehydratase: P3M64_02780, P3M64_02950, P3M64_05285, eutB (P3M64_10350).
  Formate => CO2. Formate + NAD+ <=> H+ + CO2 + NADH (R00519, EC 1.17.1.9). Catalysed by formate dehydrogenase major subunit: fdhF (P3M64_00060), P3M64_12265; formate dehydrogenase iron-sulfur subunit: fdh3B (P3M64_12270); formate dehydrogenase subunit gamma: P3M64_12280; formate dehydrogenase beta subunit: P3M64_00055.
  Formamide => Formate + Ammonia. Formamide + H2O <=> Formate + Ammonia (R00524, EC 3.5.1.49). Catalysed by formamidase: P3M64_01650.

This pathway is Carbon metabolism - Varunaivibrio sulfuroxidans.
KEGG pathway vsu01200
Class: Pathway map

Modules complete in this genome
  Serine biosynthesis, glycerate-3P => serine (M00020)
  Cysteine biosynthesis, serine => cysteine (M00021)
  Citrate cycle, first carbon oxidation, oxaloacetate => 2-oxoglutarate (M00010)
  Glycolysis, core module involving three-carbon compounds (M00002)
  PRPP biosynthesis, ribose-5P => PRPP (M00005)
  Propanoyl-CoA metabolism, propanoyl-CoA => succinyl-CoA (M00741)
  Glycine cleavage system (M00621)
  Pyruvate oxidation, pyruvate => acetyl-CoA (M00307)
  CAM (Crassulacean acid metabolism), light (M00169)
